A KEGG organism pathway
Organism: Nitrosomonas sp. AL212 (Prokaryotes > Bacteria > Betaproteobacteria > Nitrosomonas)
Derived from the reference map by orthology, which does not show that the pathway is active here.

Reaction sequence 1:
1. Glycine <=> L-Serine. 5,10-Methylenetetrahydrofolate + Glycine + H2O <=> Tetrahydrofolate + L-Serine (R00945, EC 2.1.2.1). Catalysed by glycine hydroxymethyltransferase: NAL212_2908.
2. L-Serine <=> Hydroxypyruvate. L-Serine + Glyoxylate <=> Hydroxypyruvate + Glycine (R00588, EC 2.6.1.45). Catalysed by alanine-glyoxylate transaminase / serine-glyoxylate transaminase / serine-pyruvate transaminase: NAL212_0299.
3. Hydroxypyruvate <=> D-Glycerate. D-Glycerate + NAD+ <=> Hydroxypyruvate + NADH + H+ (R01388, EC 1.1.1.29). Catalysed by glycerate dehydrogenase: NAL212_0587.
4. D-Glycerate <=> 2-Phospho-D-glycerate. D-Glycerate + ATP <=> 2-Phospho-D-glycerate + ADP (R08572, EC 2.7.1.165). Catalysed by glycerate 2-kinase: NAL212_0695.
5. 2-Phospho-D-glycerate <=> Phosphoenolpyruvate. 2-Phospho-D-glycerate <=> Phosphoenolpyruvate + H2O (R00658, EC 4.2.1.11). Catalysed by enolase 1/2/3: NAL212_1854.
6. Phosphoenolpyruvate <=> Oxaloacetate. Orthophosphate + Oxaloacetate <=> H2O + Phosphoenolpyruvate + CO2 (R00345, EC 4.1.1.31). Catalysed by phosphoenolpyruvate carboxylase: NAL212_0449.
7. Oxaloacetate <=> (S)-Malate. (S)-Malate + NAD+ <=> Oxaloacetate + NADH + H+ (R00342, EC 1.1.1.37). Catalysed by malate dehydrogenase: NAL212_2821.
8. (S)-Malate <=> L-Malyl-CoA. ATP + (S)-Malate + CoA <=> ADP + Orthophosphate + L-Malyl-CoA (R01256, EC 6.2.1.9). Catalysed by malate-CoA ligase subunit alpha: NAL212_0422; malate-CoA ligase subunit beta: NAL212_0421.
9. L-Malyl-CoA <=> Glyoxylate. L-Malyl-CoA <=> Acetyl-CoA + Glyoxylate (R00473, EC 4.1.3.24). Catalysed by malyl-CoA/(S)-citramalyl-CoA lyase: NAL212_0420.
10. Glyoxylate <=> Glycine. Reaction R00588 (NAL212_0299), as in step 2 of reaction sequence 1.

Reaction sequence 2:
1. Ammonia <=> Hydroxylamine. Ammonia + Oxygen + Ubiquinol <=> Hydroxylamine + H2O + Ubiquinone (R00148, EC 1.14.99.39). Catalysed by methane/ammonia monooxygenase subunit B: NAL212_0799, NAL212_1388, NAL212_2604; methane/ammonia monooxygenase subunit C: NAL212_0797, NAL212_1386, NAL212_2303, NAL212_2606, NAL212_2818.
2. Hydroxylamine <=> Nitrite. Hydroxylamine + H2O + 4 Ferricytochrome c <=> Nitrite + 4 Ferrocytochrome c + 5 H+ (R10164, EC 1.7.2.6). Catalysed by hydroxylamine dehydrogenase: NAL212_1807, NAL212_2138, NAL212_2750.

Reaction sequence 3 (genes listed for only part of it):
1. CO2 + D-Ribulose 1,5-bisphosphate <=> 3-Phospho-D-glycerate. D-Ribulose 1,5-bisphosphate + CO2 + H2O <=> 2 3-Phospho-D-glycerate (R00024, EC 4.1.1.39). Catalysed by ribulose-bisphosphate carboxylase large chain: NAL212_0872, NAL212_2942; ribulose-bisphosphate carboxylase small chain: NAL212_0871, NAL212_2943.
2. 3-Phospho-D-glycerate <=> 3-Phospho-D-glyceroyl phosphate. ATP + 3-Phospho-D-glycerate <=> ADP + 3-Phospho-D-glyceroyl phosphate (R01512, EC 2.7.2.3). Catalysed by phosphoglycerate kinase: NAL212_0186.
3. 3-Phospho-D-glyceroyl phosphate <=> D-Glyceraldehyde 3-phosphate. D-Glyceraldehyde 3-phosphate + Orthophosphate + NAD+ <=> 3-Phospho-D-glyceroyl phosphate + NADH + H+ (R01061, EC 1.2.1.12). Catalysed by glyceraldehyde 3-phosphate dehydrogenase (phosphorylating): NAL212_0187.
4. D-Glyceraldehyde 3-phosphate <=> Glycerone phosphate (R01015, EC 5.3.1.1). Catalysed by triosephosphate isomerase (TIM): NAL212_2743.
5. D-Glyceraldehyde 3-phosphate + Glycerone phosphate <=> D-Fructose 1,6-bisphosphate. D-Fructose 1,6-bisphosphate <=> Glycerone phosphate + D-Glyceraldehyde 3-phosphate (R01068, EC 4.1.2.13). Catalysed by fructose-bisphosphate aldolase, class II: NAL212_0184, NAL212_2946; fructose-bisphosphate aldolase, class I: NAL212_1723.
6. D-Fructose 1,6-bisphosphate <=> D-Fructose 6-phosphate. Reaction R00762. No gene is listed for this step.
7. D-Fructose 6-phosphate + D-Glyceraldehyde 3-phosphate <=> D-Erythrose 4-phosphate + D-Xylulose 5-phosphate (R01067, EC 2.2.1.1). Catalysed by transketolase: NAL212_0188.
8. D-Erythrose 4-phosphate + Glycerone phosphate <=> Sedoheptulose 1,7-bisphosphate. Sedoheptulose 1,7-bisphosphate <=> Glycerone phosphate + D-Erythrose 4-phosphate (R01829, EC 4.1.2.13). Catalysed by fructose-bisphosphate aldolase, class II: NAL212_0184, NAL212_2946; fructose-bisphosphate aldolase, class I: NAL212_1723.
9. From the product of step 7: D-Erythrose 4-phosphate + D-Fructose 6-phosphate <=> Sedoheptulose 7-phosphate + D-Glyceraldehyde 3-phosphate. Reaction R08575. No gene is listed for this step.
10. From the product of step 8: Sedoheptulose 1,7-bisphosphate <=> Sedoheptulose 7-phosphate. Reaction R01845. No gene is listed for this step.
11. Sedoheptulose 7-phosphate + D-Glyceraldehyde 3-phosphate <=> D-Ribose 5-phosphate + D-Xylulose 5-phosphate (R01641, EC 2.2.1.1). Catalysed by transketolase: NAL212_0188.
12. D-Ribose 5-phosphate <=> D-Ribulose 5-phosphate (R01056, EC 5.3.1.6). Catalysed by ribose 5-phosphate isomerase A: NAL212_0183.
13. From the product of step 11: D-Xylulose 5-phosphate <=> D-Ribulose 5-phosphate. D-Ribulose 5-phosphate <=> D-Xylulose 5-phosphate (R01529, EC 5.1.3.1). Catalysed by ribulose-phosphate 3-epimerase: NAL212_0546.
14. D-Ribulose 5-phosphate <=> D-Ribulose 1,5-bisphosphate. ATP + D-Ribulose 5-phosphate <=> ADP + D-Ribulose 1,5-bisphosphate (R01523, EC 2.7.1.19). Catalysed by phosphoribulokinase: NAL212_1369.

Reaction sequence 4 (genes listed for only part of it):
1. Acetyl-CoA <=> Pyruvate. Reaction R01196 or R10866. No gene is listed for this step.
2. Pyruvate <=> Phosphoenolpyruvate. ATP + Pyruvate + H2O <=> AMP + Phosphoenolpyruvate + Orthophosphate (R00199, EC 2.7.9.2). Catalysed by pyruvate, water dikinase: NAL212_2940.
3. Phosphoenolpyruvate <=> Oxaloacetate. Reaction R00345 (NAL212_0449), as in step 6 of reaction sequence 1.
- Alternative to steps 2-3: Pyruvate <=> Oxaloacetate. ATP + Pyruvate + HCO3- <=> ADP + Orthophosphate + Oxaloacetate (R00344, EC 6.4.1.1). Catalysed by pyruvate carboxylase subunit A: NAL212_1106; pyruvate carboxylase subunit B: NAL212_1105.
4. Oxaloacetate <=> (S)-Malate. Reaction R00342 (NAL212_2821), as in step 7 of reaction sequence 1.
5. (S)-Malate <=> Fumarate. (S)-Malate <=> Fumarate + H2O (R01082, EC 4.2.1.2). Catalysed by fumarate hydratase, class II: NAL212_2499.
6. Fumarate <=> Succinate. Quinone + Succinate <=> Hydroquinone + Fumarate (R02164, EC 1.3.5.1). Catalysed by succinate dehydrogenase flavoprotein subunit: NAL212_2000; succinate dehydrogenase iron-sulfur subunit: NAL212_1785; succinate dehydrogenase cytochrome b subunit: NAL212_2002; succinate dehydrogenase membrane anchor subunit: NAL212_2001.
7. Succinate <=> Succinyl-CoA. ATP + Succinate + CoA <=> ADP + Orthophosphate + Succinyl-CoA (R00405, EC 6.2.1.5). Catalysed by succinyl-CoA synthetase alpha subunit: NAL212_1322; succinyl-CoA synthetase beta subunit: NAL212_1323.
8. Succinyl-CoA <=> 2-Oxoglutarate. Reaction R01197. No gene is listed for this step.
9. 2-Oxoglutarate <=> Isocitrate. Isocitrate + NADP+ <=> 2-Oxoglutarate + CO2 + NADPH + H+ (R00267, EC 1.1.1.42). Catalysed by isocitrate dehydrogenase: NAL212_0655.
10. Isocitrate <=> cis-Aconitate. Isocitrate <=> cis-Aconitate + H2O (R01900, EC 4.2.1.3). Catalysed by aconitate hydratase A / 2-methylisocitrate dehydratase: NAL212_2041.
11. cis-Aconitate <=> Citrate. Citrate <=> cis-Aconitate + H2O (R01325, EC 4.2.1.3). Catalysed by aconitate hydratase A / 2-methylisocitrate dehydratase: NAL212_2041.
12. Citrate <=> (3S)-Citryl-CoA. Reaction R01322. No gene is listed for this step.
13. (3S)-Citryl-CoA <=> Oxaloacetate + Acetyl-CoA. Reaction R00354. No gene is listed for this step.

Reaction sequence 5 (genes listed for only part of it):
1. beta-D-Glucose 6-phosphate <=> D-Glucono-1,5-lactone 6-phosphate. Reaction R02736 or R10907. No gene is listed for this step.
2. D-Glucono-1,5-lactone 6-phosphate <=> 6-Phospho-D-gluconate. D-Glucono-1,5-lactone 6-phosphate + H2O <=> 6-Phospho-D-gluconate (R02035, EC 3.1.1.31). Catalysed by 6-phosphogluconolactonase: NAL212_0733.
3. 6-Phospho-D-gluconate <=> D-Ribulose 5-phosphate. Reaction R01528 or R10221. No gene is listed for this step.
4. D-Ribulose 5-phosphate <=> D-Xylulose 5-phosphate. Reaction R01529 (NAL212_0546), as in step 13 of reaction sequence 3.
5. From the product of step 3: D-Ribulose 5-phosphate <=> D-Ribose 5-phosphate. Reaction R01056 (NAL212_0183), as in step 12 of reaction sequence 3.
6. D-Ribose 5-phosphate + D-Xylulose 5-phosphate <=> Sedoheptulose 7-phosphate + D-Glyceraldehyde 3-phosphate. Reaction R01641 (NAL212_0188), as in step 11 of reaction sequence 3.
7. Sedoheptulose 7-phosphate + D-Glyceraldehyde 3-phosphate <=> D-Erythrose 4-phosphate + D-Fructose 6-phosphate. Reaction R08575. No gene is listed for this step.
8. D-Erythrose 4-phosphate + D-Xylulose 5-phosphate <=> D-Fructose 6-phosphate + D-Glyceraldehyde 3-phosphate. Reaction R01067 (NAL212_0188), as in step 7 of reaction sequence 3.
9. D-Fructose 6-phosphate <=> alpha-D-Glucose 6-phosphate. alpha-D-Glucose 6-phosphate <=> D-Fructose 6-phosphate (R13199, EC 5.3.1.9). Catalysed by glucose-6-phosphate isomerase: NAL212_2766.
10. alpha-D-Glucose 6-phosphate <=> beta-D-Glucose 6-phosphate (R02739, EC 5.1.3.15, 5.3.1.9). Catalysed by glucose-6-phosphate 1-epimerase: NAL212_2357; glucose-6-phosphate isomerase: NAL212_2766.

Reaction sequence 6:
1. Sulfate <=> Adenylyl sulfate. ATP + Sulfate <=> Diphosphate + Adenylyl sulfate (R00529, EC 2.7.7.4). Catalysed by bifunctional enzyme CysN/CysC: NAL212_1833; sulfate adenylyltransferase subunit 2: NAL212_1834.
2. Adenylyl sulfate <=> 3'-Phosphoadenylyl sulfate. ATP + Adenylyl sulfate <=> ADP + 3'-Phosphoadenylyl sulfate (R00509, EC 2.7.1.25). Catalysed by bifunctional enzyme CysN/CysC: NAL212_1833.
3. 3'-Phosphoadenylyl sulfate <=> Sulfite. Thioredoxin + 3'-Phosphoadenylyl sulfate <=> Thioredoxin disulfide + Sulfite + Adenosine 3',5'-bisphosphate (R02021, EC 1.8.4.8). Catalysed by phosphoadenosine phosphosulfate reductase: NAL212_0644, NAL212_2199.
4. Sulfite <=> Hydrogen sulfide. Hydrogen sulfide + 3 NADP+ + 3 H2O <=> Sulfite + 3 NADPH + 3 H+ (R00858, EC 1.8.1.2). Catalysed by sulfite reductase (NADPH) hemoprotein beta-component: NAL212_0642.

Reaction sequence 7 (genes listed for only part of it):
1. Nitrate <=> Nitrite. Reaction R00798. No gene is listed for this step.
2. Nitrite <=> Nitric oxide. Nitric oxide + H2O + Ferricytochrome c <=> Nitrite + Ferrocytochrome c + H+ (R00783, EC 1.7.2.1). Catalysed by nitrite reductase (NO-forming): NAL212_2392. Alternatively: Nitric oxide + H2O + Oxidized azurin <=> Nitrite + Reduced azurin + H+ (R00785, EC 1.7.2.1). Catalysed by nitrite reductase (NO-forming): NAL212_2392.
3. Nitric oxide <=> Nitrous oxide. 2 Nitric oxide + 2 Ferrocytochrome c + 2 H+ <=> Nitrous oxide + 2 Ferricytochrome c + H2O (R00294, EC 1.7.2.5). Catalysed by nitric oxide reductase subunit C: NAL212_0538; nitric oxide reductase subunit B: NAL212_0539.
4. Nitrous oxide <=> Nitrogen. Reaction R02804. No gene is listed for this step.

Further reactions:
- Acetyl-CoA <=> Malonyl-CoA. ATP + Acetyl-CoA + HCO3- <=> ADP + Orthophosphate + Malonyl-CoA (R00742, EC 6.4.1.2). Catalysed by acetyl-CoA carboxylase, biotin carboxylase subunit: NAL212_0383; acetyl-CoA carboxylase carboxyl transferase subunit alpha: NAL212_0786; acetyl-CoA carboxylase carboxyl transferase subunit beta: NAL212_0980; acetyl-CoA carboxylase biotin carboxyl carrier protein: NAL212_0382.
- Propanoyl-CoA <=> L-erythro-3-Methylmalyl-CoA. Propanoyl-CoA + Glyoxylate <=> L-erythro-3-Methylmalyl-CoA (R00934, EC 4.1.3.24). Catalysed by malyl-CoA/(S)-citramalyl-CoA lyase: NAL212_0420.
- (3S)-Citramalyl-CoA <=> Acetyl-CoA + Pyruvate (R00237, EC 4.1.3.25). Catalysed by malyl-CoA/(S)-citramalyl-CoA lyase: NAL212_0420.
- (S)-3-Hydroxybutanoyl-CoA <=> Acetoacetyl-CoA. (S)-3-Hydroxybutanoyl-CoA + NAD+ <=> Acetoacetyl-CoA + NADH + H+ (R01975, EC 1.1.1.35). Catalysed by 3-hydroxyacyl-CoA dehydrogenase: NAL212_1991.
- Acetoacetyl-CoA <=> Acetyl-CoA. 2 Acetyl-CoA <=> CoA + Acetoacetyl-CoA (R00238, EC 2.3.1.16, 2.3.1.9). Catalysed by acetyl-CoA C-acetyltransferase: NAL212_0503; acetyl-CoA acyltransferase: NAL212_1990.
- 2-Hydroxymuconate <=> gamma-Oxalocrotonate (R03966, EC 5.3.2.6). Catalysed by 4-oxalocrotonate tautomerase: NAL212_2510.
- 2-Hydroxy-5-methyl-cis,cis-muconate <=> 2-Oxo-5-methyl-cis-muconate (R05389, EC 5.3.2.6). Catalysed by 4-oxalocrotonate tautomerase: NAL212_2510.
- Oxaloacetate + Acetyl-CoA <=> Citrate. Citrate + CoA <=> Acetyl-CoA + H2O + Oxaloacetate (R00351, EC 2.3.3.1). Catalysed by citrate synthase: NAL212_1783.
- Isocitrate <=> Oxalosuccinate. Isocitrate + NADP+ <=> Oxalosuccinate + NADPH + H+ (R01899, EC 1.1.1.42). Catalysed by isocitrate dehydrogenase: NAL212_0655.
- Oxalosuccinate <=> 2-Oxoglutarate. Oxalosuccinate <=> 2-Oxoglutarate + CO2 (R00268, EC 1.1.1.42). Catalysed by isocitrate dehydrogenase: NAL212_0655.
- 2-Oxoglutarate <=> L-Glutamate. L-Glutamate + NADP+ + H2O <=> 2-Oxoglutarate + Ammonia + NADPH + H+ (R00248, EC 1.4.1.4). Catalysed by glutamate dehydrogenase (NADP+): NAL212_0189.
- 5-Oxopentanoate <=> Glutarate. 5-Oxopentanoate + NAD+ + H2O <=> Glutarate + NADH + H+ (R02401, EC 1.2.1.20). Catalysed by succinate-semialdehyde dehydrogenase / glutarate-semialdehyde dehydrogenase: NAL212_2796, NAL212_2953.
- 4-Methylbenzyl alcohol <=> p-Tolualdehyde. 4-Methylbenzyl alcohol + NAD+ <=> p-Tolualdehyde + NADH + H+ (R05282, EC 1.1.1.90). Catalysed by aryl-alcohol dehydrogenase: NAL212_2696.
- 2-Methylbenzyl alcohol <=> 2-Methylbenzaldehyde. 2-Methylbenzyl alcohol + NAD+ <=> 2-Methylbenzaldehyde + NADH + H+ (R05348, EC 1.1.1.90). Catalysed by aryl-alcohol dehydrogenase: NAL212_2696.
- 3-Methylbenzyl alcohol <=> 3-Methylbenzaldehyde. 3-Methylbenzyl alcohol + NAD+ <=> 3-Methylbenzaldehyde + NADH + H+ (R05347, EC 1.1.1.90). Catalysed by aryl-alcohol dehydrogenase: NAL212_2696.
- 3-Oxoadipyl-CoA <=> Succinyl-CoA. Succinyl-CoA + Acetyl-CoA <=> CoA + 3-Oxoadipyl-CoA (R00829, EC 2.3.1.16). Catalysed by acetyl-CoA acyltransferase: NAL212_1990.
- Acetate <=> Acetyl-CoA. ATP + Acetate + CoA <=> AMP + Diphosphate + Acetyl-CoA (R00235, EC 6.2.1.1). Catalysed by acetyl-CoA synthetase: NAL212_0882.
- 10-Formyltetrahydrofolate <=> 5,10-Methenyltetrahydrofolate. 5,10-Methenyltetrahydrofolate + H2O <=> 10-Formyltetrahydrofolate + H+ (R01655, EC 3.5.4.9). Catalysed by methylenetetrahydrofolate dehydrogenase (NADP+) / methenyltetrahydrofolate cyclohydrolase: NAL212_1579.
- 5,10-Methenyltetrahydrofolate <=> 5,10-Methylenetetrahydrofolate. 5,10-Methylenetetrahydrofolate + NADP+ <=> 5,10-Methenyltetrahydrofolate + NADPH (R01220, EC 1.5.1.5). Catalysed by methylenetetrahydrofolate dehydrogenase (NADP+) / methenyltetrahydrofolate cyclohydrolase: NAL212_1579.
- 5,10-Methylenetetrahydrofolate <=> 5-Methyltetrahydrofolate. 5-Methyltetrahydrofolate + NAD+ <=> 5,10-Methylenetetrahydrofolate + NADH + H+ (R07168, EC 1.5.1.54). Catalysed by methylenetetrahydrofolate reductase (NADH): NAL212_1577.
- (2R)-3-Sulfolactate <=> 3-Sulfopyruvate. (2R)-3-Sulfolactate + NAD+ <=> 3-Sulfopyruvate + NADH + H+ (R07136, EC 1.1.1.37). Catalysed by malate dehydrogenase: NAL212_2821.
- L-Aspartate <=> 4-Phospho-L-aspartate. ATP + L-Aspartate <=> ADP + 4-Phospho-L-aspartate (R00480, EC 2.7.2.4). Catalysed by aspartate kinase: NAL212_1513.
- 4-Phospho-L-aspartate <=> L-Aspartate 4-semialdehyde. L-Aspartate 4-semialdehyde + Orthophosphate + NADP+ <=> 4-Phospho-L-aspartate + NADPH + H+ (R02291, EC 1.2.1.11). Catalysed by aspartate-semialdehyde dehydrogenase: NAL212_0974.
- D-Fructose 6-phosphate <=> D-Fructose 1,6-bisphosphate. ATP + D-Fructose 6-phosphate <=> ADP + D-Fructose 1,6-bisphosphate (R00756, EC 2.7.1.11). Catalysed by ATP-dependent phosphofructokinase / diphosphate-dependent phosphofructokinase: NAL212_2937.
- (S)-Malate <=> Pyruvate + CO2. (S)-Malate + NADP+ <=> Pyruvate + CO2 + NADPH + H+ (R00216, EC 1.1.1.40). Catalysed by malate dehydrogenase (oxaloacetate-decarboxylating)(NADP+): NAL212_2229.
- Benzyl alcohol <=> Benzaldehyde. Benzyl alcohol + NAD+ <=> Benzaldehyde + NADH + H+ (R01763, EC 1.1.1.90). Catalysed by aryl-alcohol dehydrogenase: NAL212_2696.
- Methane <=> Methanol. Methane + Hydroquinone + Oxygen <=> Methanol + Quinone + H2O (R09518, EC 1.14.18.3). Catalysed by methane monooxygenase subunit A: NAL212_0798, NAL212_1387, NAL212_2605; methane/ammonia monooxygenase subunit B: NAL212_0799, NAL212_1388, NAL212_2604; methane/ammonia monooxygenase subunit C: NAL212_0797, NAL212_1386, NAL212_2303, NAL212_2606, NAL212_2818.
- (Z)-But-2-ene-1,2,3-tricarboxylate <=> (2S,3R)-3-Hydroxybutane-1,2,3-tricarboxylate. (2S,3R)-3-Hydroxybutane-1,2,3-tricarboxylate <=> (Z)-But-2-ene-1,2,3-tricarboxylate + H2O (R04425, EC 4.2.1.99). Catalysed by aconitate hydratase A / 2-methylisocitrate dehydratase: NAL212_2041.
- Acetaldehyde <=> Acetate. Acetaldehyde + NAD+ + H2O <=> Acetate + NADH + H+ (R00710, EC 1.2.1.3). Catalysed by aldehyde dehydrogenase (NAD+): NAL212_2697.
- Glycolate <=> Glyoxylate. Glycolate + Oxygen <=> Glyoxylate + Hydrogen peroxide (R00475, EC 1.1.3.15). Catalysed by glycolate dehydrogenase FAD-linked subunit: NAL212_2160; glycolate dehydrogenase FAD-binding subunit: NAL212_2159; glycolate dehydrogenase iron-sulfur subunit: NAL212_0753, NAL212_2158.
- Glycolate <=> Glyoxylate. Glycolate + Acceptor <=> Glyoxylate + Reduced acceptor (R00476, EC 1.1.99.14). Catalysed by glycolate dehydrogenase FAD-linked subunit: NAL212_2160; glycolate dehydrogenase FAD-binding subunit: NAL212_2159; glycolate dehydrogenase iron-sulfur subunit: NAL212_0753, NAL212_2158.
- Glycolate <=> Glyoxylate. Glycolate + NAD+ <=> Glyoxylate + NADH + H+ (R00717, EC 1.1.1.29). Catalysed by glycerate dehydrogenase: NAL212_0587.
- Pyruvate <=> Phosphoenolpyruvate. ATP + Pyruvate <=> ADP + Phosphoenolpyruvate (R00200, EC 2.7.1.40). Catalysed by pyruvate kinase: NAL212_0185.
- Pyruvate <=> Acetyl-CoA. Pyruvate + CoA + NAD+ <=> Acetyl-CoA + CO2 + NADH + H+ (R00209, EC 1.2.1.104). Catalysed by pyruvate dehydrogenase E1 component: NAL212_1580; dihydrolipoyl dehydrogenase: NAL212_1028, NAL212_1335, NAL212_1391; pyruvate dehydrogenase E2 component (dihydrolipoyllysine-residue acetyltransferase): NAL212_1581.
- Succinate semialdehyde <=> Succinate. Succinate semialdehyde + NAD+ + H2O <=> Succinate + NADH + H+ (R00713, EC 1.2.1.16). Catalysed by succinate-semialdehyde dehydrogenase / glutarate-semialdehyde dehydrogenase: NAL212_2796, NAL212_2953.
- Succinate semialdehyde <=> Succinate. Succinate semialdehyde + NADP+ + H2O <=> Succinate + NADPH + H+ (R00714, EC 1.2.1.16, 1.2.1.79). Catalysed by succinate-semialdehyde dehydrogenase / glutarate-semialdehyde dehydrogenase: NAL212_2796, NAL212_2953.
- 2-Oxoglutarate <=> Succinyl-CoA. 2-Oxoglutarate + CoA + NAD+ <=> Succinyl-CoA + CO2 + NADH + H+ (R08549, EC 1.2.1.105). Catalysed by 2-oxoglutarate dehydrogenase E1 component: NAL212_1782; dihydrolipoyl dehydrogenase: NAL212_1028, NAL212_1335, NAL212_1391; 2-oxoglutarate dehydrogenase E2 component (dihydrolipoamide succinyltransferase): NAL212_1781.
- L-Glutamate <=> L-Glutamyl-tRNA(Glu). tRNA(Glu) + L-Glutamate + ATP <=> L-Glutamyl-tRNA(Glu) + Diphosphate + AMP (R05578, EC 6.1.1.17). Catalysed by glutamyl-tRNA synthetase: NAL212_0934.
- L-Glutamyl-tRNA(Glu) <=> (S)-4-Amino-5-oxopentanoate. L-Glutamyl-tRNA(Glu) + NADPH + H+ <=> (S)-4-Amino-5-oxopentanoate + tRNA(Glu) + NADP+ (R04109, EC 1.2.1.70). Catalysed by glutamyl-tRNA reductase: NAL212_1031.
- (S)-4-Amino-5-oxopentanoate <=> 5-Aminolevulinate. 5-Aminolevulinate <=> (S)-4-Amino-5-oxopentanoate (R02272, EC 5.4.3.8). Catalysed by glutamate-1-semialdehyde 2,1-aminomutase: NAL212_0555.
- 5-Aminolevulinate <=> Porphobilinogen. 2 5-Aminolevulinate <=> Porphobilinogen + 2 H2O (R00036, EC 4.2.1.24). Catalysed by porphobilinogen synthase: NAL212_1165.
- Porphobilinogen <=> Hydroxymethylbilane. 4 Porphobilinogen + H2O <=> Hydroxymethylbilane + 4 Ammonia (R00084, EC 2.5.1.61). Catalysed by hydroxymethylbilane synthase: NAL212_0448.
- Hydroxymethylbilane <=> Uroporphyrinogen III. Hydroxymethylbilane <=> Uroporphyrinogen III + H2O (R03165, EC 4.2.1.75). Catalysed by uroporphyrinogen-III synthase: NAL212_0447.
- Uroporphyrinogen III <=> Precorrin 2. 2 S-Adenosyl-L-methionine + Uroporphyrinogen III <=> 2 S-Adenosyl-L-homocysteine + Precorrin 2 (R03194, EC 2.1.1.107). Catalysed by uroporphyrin-III C-methyltransferase / precorrin-2 dehydrogenase / sirohydrochlorin ferrochelatase: NAL212_2083.
- Precorrin 2 <=> Sirohydrochlorin. Precorrin 2 + NAD+ <=> Sirohydrochlorin + NADH + H+ (R03947, EC 1.3.1.76). Catalysed by uroporphyrin-III C-methyltransferase / precorrin-2 dehydrogenase / sirohydrochlorin ferrochelatase: NAL212_2083.
- 3-Phospho-D-glycerate <=> 3-Phosphonooxypyruvate. 3-Phospho-D-glycerate + NAD+ <=> 3-Phosphonooxypyruvate + NADH + H+ (R01513, EC 1.1.1.95). Catalysed by D-3-phosphoglycerate dehydrogenase / 2-oxoglutarate reductase: NAL212_0736, NAL212_1123.
- D-Fructose 6-phosphate <=> D-Fructose 1,6-bisphosphate. Diphosphate + D-Fructose 6-phosphate <=> Orthophosphate + D-Fructose 1,6-bisphosphate (R00764, EC 2.7.1.90). Catalysed by ATP-dependent phosphofructokinase / diphosphate-dependent phosphofructokinase: NAL212_2937.
- D-Ribose 5-phosphate <=> 5-Phospho-alpha-D-ribose 1-diphosphate. ATP + D-Ribose 5-phosphate <=> AMP + 5-Phospho-alpha-D-ribose 1-diphosphate (R01049, EC 2.7.6.1). Catalysed by ribose-phosphate pyrophosphokinase: NAL212_3111.
- D-Lysine <=> 6-Amino-2-oxohexanoate. D-Lysine + 2-Oxo acid <=> 6-Amino-2-oxohexanoate + D-Amino acid (R02851, EC 2.6.1.21). Catalysed by D-alanine transaminase: NAL212_2326.
- L-Serine <=> O-Acetyl-L-serine. L-Serine + Acetyl-CoA <=> O-Acetyl-L-serine + CoA (R00586, EC 2.3.1.30). Catalysed by serine O-acetyltransferase: NAL212_0633.
- Hydrogen sulfide + O-Acetyl-L-serine <=> Acetate + L-Cysteine. O-Acetyl-L-serine + Hydrogen sulfide <=> L-Cysteine + Acetate (R00897, EC 2.5.1.47). Catalysed by cysteine synthase: NAL212_0632.
- L-Serine <=> 5,10-Methylenetetrahydromethanopterin. L-Serine + 5,6,7,8-Tetrahydromethanopterin <=> 5,10-Methylenetetrahydromethanopterin + Glycine + H2O (R09099, EC 2.1.2.1). Catalysed by glycine hydroxymethyltransferase: NAL212_2908.
- 2-Phospho-D-glycerate <=> 3-Phospho-D-glycerate (R01518, EC 5.4.2.11). Catalysed by 2,3-bisphosphoglycerate-dependent phosphoglycerate mutase: NAL212_2752, NAL212_2884.
- alpha-D-Glucose 6-phosphate <=> beta-D-Fructose 6-phosphate (R02740, EC 5.3.1.9). Catalysed by glucose-6-phosphate isomerase: NAL212_2766.
- 4-Hydroxybenzoate <=> Phenol. 4-Hydroxybenzoate <=> Phenol + CO2 (R01238, EC 4.1.1.61). Catalysed by flavin prenyltransferase: NAL212_2110.
- 3,4-Dihydroxybenzoate <=> 3-Carboxy-cis,cis-muconate. 3,4-Dihydroxybenzoate + Oxygen <=> 3-Carboxy-cis,cis-muconate (R01631, EC 1.13.11.3). Catalysed by protocatechuate 3,4-dioxygenase, beta subunit: NAL212_2981.
- S-(Hydroxymethyl)glutathione <=> S-Formylglutathione. S-(Hydroxymethyl)glutathione + NAD+ <=> S-Formylglutathione + NADH + H+ (R06983, EC 1.1.1.284). Catalysed by S-(hydroxymethyl)glutathione dehydrogenase / alcohol dehydrogenase: NAL212_0568.
- S-Formylglutathione <=> Formate. S-Formylglutathione + H2O <=> Formate + Glutathione (R00527, EC 3.1.2.12). Catalysed by S-formylglutathione hydrolase: NAL212_0567.
- 4-Cresol <=> 4-Hydroxybenzaldehyde. 4-Cresol + 4 Oxidized azurin + H2O <=> 4-Hydroxybenzaldehyde + 4 Reduced azurin + 4 H+ (R02675, EC 1.17.9.1). Catalysed by 4-cresol dehydrogenase (hydroxylating) flavoprotein subunit: NAL212_2695.
- L-Aspartate 4-semialdehyde <=> (2S,4S)-4-Hydroxy-2,3,4,5-tetrahydrodipicolinate. L-Aspartate 4-semialdehyde + Pyruvate <=> (2S,4S)-4-Hydroxy-2,3,4,5-tetrahydrodipicolinate + H2O (R10147, EC 4.3.3.7). Catalysed by 4-hydroxy-tetrahydrodipicolinate synthase: NAL212_2097.
- 3-Hydroxypimeloyl-CoA <=> 3-Oxopimeloyl-CoA. 3-Hydroxypimeloyl-CoA + NAD+ <=> 3-Oxopimeloyl-CoA + NADH + H+ (R05305, EC 1.1.1.35). Catalysed by 3-hydroxyacyl-CoA dehydrogenase: NAL212_1991.
- 3-Oxopimeloyl-CoA <=> Glutaryl-CoA. 3-Oxopimeloyl-CoA + CoA <=> Glutaryl-CoA + Acetyl-CoA (R05586, EC 2.3.1.16). Catalysed by acetyl-CoA acyltransferase: NAL212_1990.
- Urea <=> HCO3- + Ammonia. Urea + 2 H2O <=> HCO3- + 2 Ammonia (R13420, EC 3.5.1.5). Catalysed by urease subunit alpha: NAL212_1718; urease subunit beta: NAL212_1719; urease subunit gamma: NAL212_1720.
- Ammonia <=> L-Glutamine. ATP + L-Glutamate + Ammonia <=> ADP + Orthophosphate + L-Glutamine (R00253, EC 6.3.1.2). Catalysed by glutamine synthetase: NAL212_1981.
- O-Succinyl-L-homoserine + Hydrogen sulfide <=> L-Homocysteine + Succinate (R01288, EC 2.5.1.-). Catalysed by O-succinylhomoserine sulfhydrylase: NAL212_0985.
- Hydrogen sulfide <=> Polysulfide. n Hydrogen sulfide + n Quinone <=> Polysulfide + n Hydroquinone (R10152, EC 1.8.5.4). Catalysed by sulfide:quinone oxidoreductase: NAL212_2588.
- D-Glucose 1-phosphate <=> UDP-glucose. UTP + D-Glucose 1-phosphate <=> Diphosphate + UDP-glucose (R00289, EC 2.7.7.9). Catalysed by UTP--glucose-1-phosphate uridylyltransferase: NAL212_1830.
- O-Phospho-L-serine <=> L-Serine. O-Phospho-L-serine + H2O <=> L-Serine + Orthophosphate (R00582, EC 3.1.3.3). Catalysed by phosphoserine phosphatase: NAL212_2230.
- (R)-Lactate <=> Pyruvate. (R)-Lactate + NAD+ <=> Pyruvate + NADH + H+ (R00704, EC 1.1.1.28). Catalysed by D-lactate dehydrogenase: NAL212_2689.
- Ethanol <=> Acetaldehyde. Ethanol + NADP+ <=> Acetaldehyde + NADPH + H+ (R00746, EC 1.1.1.2). Catalysed by alcohol/geraniol dehydrogenase (NADP+): NAL212_1252.
- Ethanol <=> Acetaldehyde. Ethanol + NAD+ <=> Acetaldehyde + NADH + H+ (R00754, EC 1.1.1.1). Catalysed by S-(hydroxymethyl)glutathione dehydrogenase / alcohol dehydrogenase: NAL212_0568.
- D-Fructose 1-phosphate <=> Glycerone phosphate. D-Fructose 1-phosphate <=> Glycerone phosphate + D-Glyceraldehyde (R02568, EC 4.1.2.13). Catalysed by fructose-bisphosphate aldolase, class II: NAL212_0184, NAL212_2946; fructose-bisphosphate aldolase, class I: NAL212_1723.
- beta-D-Glucose <=> beta-D-Glucose 6-phosphate. ATP + beta-D-Glucose <=> ADP + beta-D-Glucose 6-phosphate (R01600, EC 2.7.1.2). Catalysed by glucokinase: NAL212_1341.
- alpha-D-Glucose <=> alpha-D-Glucose 6-phosphate. ATP + alpha-D-Glucose <=> ADP + alpha-D-Glucose 6-phosphate (R01786, EC 2.7.1.2). Catalysed by glucokinase: NAL212_1341.
- D-Glucose 1-phosphate <=> alpha-D-Glucose 6-phosphate (R00959, EC 5.4.2.2). Catalysed by phosphomannomutase / phosphoglucomutase: NAL212_0853.
- L-Homoserine <=> O-Phospho-L-homoserine. ATP + L-Homoserine <=> ADP + O-Phospho-L-homoserine (R01771, EC 2.7.1.39). Catalysed by homoserine kinase type II: NAL212_1090.
- O-Phospho-L-homoserine <=> L-Threonine. O-Phospho-L-homoserine + H2O <=> L-Threonine + Orthophosphate (R01466, EC 4.2.3.1). Catalysed by threonine synthase: NAL212_1613.
- L-Homoserine <=> L-Aspartate 4-semialdehyde. L-Homoserine + NAD+ <=> L-Aspartate 4-semialdehyde + NADH + H+ (R01773, EC 1.1.1.3). Catalysed by homoserine dehydrogenase: NAL212_1612.
- L-Homoserine <=> L-Aspartate 4-semialdehyde. L-Homoserine + NADP+ <=> L-Aspartate 4-semialdehyde + NADPH + H+ (R01775, EC 1.1.1.3). Catalysed by homoserine dehydrogenase: NAL212_1612.
- L-Homoserine <=> O-Succinyl-L-homoserine. Succinyl-CoA + L-Homoserine <=> CoA + O-Succinyl-L-homoserine (R01777, EC 2.3.1.46). Catalysed by homoserine O-acetyltransferase/O-succinyltransferase: NAL212_0725.
- N-Succinyl-LL-2,6-diaminoheptanedioate <=> LL-2,6-Diaminoheptanedioate. N-Succinyl-LL-2,6-diaminoheptanedioate + H2O <=> Succinate + LL-2,6-Diaminoheptanedioate (R02734, EC 3.5.1.18). Catalysed by succinyl-diaminopimelate desuccinylase: NAL212_2292.
- LL-2,6-Diaminoheptanedioate <=> meso-2,6-Diaminoheptanedioate (R02735, EC 5.1.1.7). Catalysed by diaminopimelate epimerase: NAL212_1345, NAL212_2297.
- meso-2,6-Diaminoheptanedioate <=> L-Lysine. meso-2,6-Diaminoheptanedioate <=> L-Lysine + CO2 (R00451, EC 4.1.1.20). Catalysed by diaminopimelate decarboxylase: NAL212_0936, NAL212_2367.
- L-Fuculose 1-phosphate <=> (S)-Lactaldehyde + Glycerone phosphate. L-Fuculose 1-phosphate <=> Glycerone phosphate + (S)-Lactaldehyde (R02262, EC 4.1.2.17). Catalysed by L-fuculose-phosphate aldolase: NAL212_0867.
- Geraniol <=> Geranial. Geraniol + NADP+ <=> Geranial + NADPH + H+ (R03581, EC 1.1.1.183). Catalysed by alcohol/geraniol dehydrogenase (NADP+): NAL212_1252.
- 7-Methyl-3-oxo-6-octenoyl-CoA <=> 5-Methylhex-4-enoyl-CoA + Acetyl-CoA. 7-Methyl-3-oxo-6-octenoyl-CoA + CoA <=> 5-Methylhex-4-enoyl-CoA + Acetyl-CoA (R08091, EC 2.3.1.16). Catalysed by acetyl-CoA acyltransferase: NAL212_1990.
- 5-Methyl-3-oxo-4-hexenoyl-CoA <=> 3-Methylcrotonyl-CoA. 5-Methyl-3-oxo-4-hexenoyl-CoA + CoA <=> 3-Methylcrotonyl-CoA + Acetyl-CoA (R08095, EC 2.3.1.16). Catalysed by acetyl-CoA acyltransferase: NAL212_1990.
- O-Phospho-L-serine <=> 3-Phosphonooxypyruvate. O-Phospho-L-serine + 2-Oxoglutarate <=> 3-Phosphonooxypyruvate + L-Glutamate (R04173, EC 2.6.1.52). Catalysed by phosphoserine aminotransferase: NAL212_1124.
- 2,3,4,5-Tetrahydrodipicolinate <=> (2S,4S)-4-Hydroxy-2,3,4,5-tetrahydrodipicolinate. 2,3,4,5-Tetrahydrodipicolinate + NAD+ + H2O <=> (2S,4S)-4-Hydroxy-2,3,4,5-tetrahydrodipicolinate + NADH + H+ (R04198, EC 1.17.1.8). Catalysed by 4-hydroxy-tetrahydrodipicolinate reductase: NAL212_2825.
- 2,3,4,5-Tetrahydrodipicolinate <=> (2S,4S)-4-Hydroxy-2,3,4,5-tetrahydrodipicolinate. 2,3,4,5-Tetrahydrodipicolinate + NADP+ + H2O <=> (2S,4S)-4-Hydroxy-2,3,4,5-tetrahydrodipicolinate + NADPH + H+ (R04199, EC 1.17.1.8). Catalysed by 4-hydroxy-tetrahydrodipicolinate reductase: NAL212_2825.
- 2,3,4,5-Tetrahydrodipicolinate <=> N-Succinyl-2-L-amino-6-oxoheptanedioate. Succinyl-CoA + 2,3,4,5-Tetrahydrodipicolinate + H2O <=> CoA + N-Succinyl-2-L-amino-6-oxoheptanedioate (R04365, EC 2.3.1.117). Catalysed by 2,3,4,5-tetrahydropyridine-2,6-dicarboxylate N-succinyltransferase: NAL212_2006.
- N-Succinyl-LL-2,6-diaminoheptanedioate <=> N-Succinyl-2-L-amino-6-oxoheptanedioate. N-Succinyl-LL-2,6-diaminoheptanedioate + 2-Oxoglutarate <=> N-Succinyl-2-L-amino-6-oxoheptanedioate + L-Glutamate (R04475, EC 2.6.1.17). Catalysed by acetylornithine/N-succinyldiaminopimelate aminotransferase: NAL212_1126; N-succinyldiaminopimelate aminotransferase: NAL212_2005.
- Chloroacetaldehyde <=> Chloroacetic acid. Chloroacetaldehyde + NAD+ + H2O <=> Chloroacetic acid + NADH + H+ (R05286, EC 1.2.1.3). Catalysed by aldehyde dehydrogenase (NAD+): NAL212_2697.
- trans-3-Chloro-2-propene-1-ol <=> trans-3-Chloroallyl aldehyde. trans-3-Chloro-2-propene-1-ol + NAD+ <=> trans-3-Chloroallyl aldehyde + NADH + H+ (R05233, EC 1.1.1.1). Catalysed by S-(hydroxymethyl)glutathione dehydrogenase / alcohol dehydrogenase: NAL212_0568.
- trans-3-Chloroallyl aldehyde <=> trans-3-Chloroacrylic acid. trans-3-Chloroallyl aldehyde + H2O <=> trans-3-Chloroacrylic acid + 2 H+ (R05237, EC 1.2.1.3). Catalysed by aldehyde dehydrogenase (NAD+): NAL212_2697.
- cis-3-Chloro-2-propene-1-ol <=> cis-3-Chloroallyl aldehyde. cis-3-Chloro-2-propene-1-ol + NAD+ <=> cis-3-Chloroallyl aldehyde + NADH + H+ (R05234, EC 1.1.1.1). Catalysed by S-(hydroxymethyl)glutathione dehydrogenase / alcohol dehydrogenase: NAL212_0568.
- cis-3-Chloroallyl aldehyde <=> cis-3-Chloroacrylic acid. cis-3-Chloroallyl aldehyde + H2O <=> cis-3-Chloroacrylic acid + 2 H+ (R05238, EC 1.2.1.3). Catalysed by aldehyde dehydrogenase (NAD+): NAL212_2697.
- Benzoylacetyl-CoA <=> Benzoyl-CoA. Benzoylacetyl-CoA + CoA <=> Benzoyl-CoA + Acetyl-CoA (R05506, EC 2.3.1.16). Catalysed by acetyl-CoA acyltransferase: NAL212_1990.
- Urea-1-carboxylate <=> CO2. Urea-1-carboxylate + H2O <=> 2 CO2 + 2 Ammonia (R00005, EC 3.5.1.54). Catalysed by allophanate hydrolase: NAL212_0207.
- 1-Hydroxymethylnaphthalene <=> 1-Naphthaldehyde. 1-Hydroxymethylnaphthalene + NAD+ <=> 1-Naphthaldehyde + NADH + H+ (R06917, EC 1.1.1.1). Catalysed by S-(hydroxymethyl)glutathione dehydrogenase / alcohol dehydrogenase: NAL212_0568.
- (2-Naphthyl)methanol <=> 2-Naphthaldehyde. (2-Naphthyl)methanol + NAD+ <=> 2-Naphthaldehyde + NADH + H+ (R06927, EC 1.1.1.1). Catalysed by S-(hydroxymethyl)glutathione dehydrogenase / alcohol dehydrogenase: NAL212_0568.
- Nerol <=> cis-Citral. Nerol + NADP+ <=> cis-Citral + NADPH + H+ (R08083, EC 1.1.1.183). Catalysed by alcohol/geraniol dehydrogenase (NADP+): NAL212_1252.
- 2,4-Dimethylphenol <=> 4-Hydroxy-3-methylbenzaldehyde. 2,4-Dimethylphenol + 4 Oxidized azurin + H2O <=> 4-Hydroxy-3-methylbenzaldehyde + 4 Reduced azurin + 4 H+ (R11194, EC 1.17.9.1). Catalysed by 4-cresol dehydrogenase (hydroxylating) flavoprotein subunit: NAL212_2695.
- 3,24-Dioxocholest-4-en-26-oyl-CoA <=> 3-Oxochol-4-en-24-oyl-CoA. 3,24-Dioxocholest-4-en-26-oyl-CoA + CoA <=> 3-Oxochol-4-en-24-oyl-CoA + Propanoyl-CoA (R13467, EC 2.3.1.16). Catalysed by acetyl-CoA acyltransferase: NAL212_1990.
- 3,22-Dioxochol-4-en-24-oyl-CoA <=> 3-Oxopregnene-20-carboxyl-CoA. 3,22-Dioxochol-4-en-24-oyl-CoA + CoA <=> 3-Oxopregnene-20-carboxyl-CoA + Acetyl-CoA (R13471, EC 2.3.1.16). Catalysed by acetyl-CoA acyltransferase: NAL212_1990.
- 3-[(3aS,4S,5R,7aS)-5-Hydroxy-7a-methyl-1-oxooctahydro-1H-inden-4-yl]-3-oxopropanoyl-CoA <=> (3aS,4S,5R,7aS)-5-Hydroxy-7a-methyl-1-oxooctahydro-1H-indene-4-carboxyl-CoA + Acetyl-CoA. 3-[(3aS,4S,5R,7aS)-5-Hydroxy-7a-methyl-1-oxooctahydro-1H-inden-4-yl]-3-oxopropanoyl-CoA + CoA <=> (3aS,4S,5R,7aS)-5-Hydroxy-7a-methyl-1-oxooctahydro-1H-indene-4-carboxyl-CoA + Acetyl-CoA (R13479, EC 2.3.1.16). Catalysed by acetyl-CoA acyltransferase: NAL212_1990.
- 9-Carboxy-6-methyl-3,7-dioxononanoyl-CoA <=> 7-Carboxy-4-methyl-5-oxoheptanoyl-CoA. 9-Carboxy-6-methyl-3,7-dioxononanoyl-CoA + CoA <=> 7-Carboxy-4-methyl-5-oxoheptanoyl-CoA + Acetyl-CoA (R13483, EC 2.3.1.16). Catalysed by acetyl-CoA acyltransferase: NAL212_1990.
- Guanidine <=> Carboxyguanidine. ATP + Guanidine + HCO3- <=> ADP + Orthophosphate + Carboxyguanidine (R13626, EC 6.3.4.26). Catalysed by urea/guanidine carboxylase: NAL212_0208.

The pathway described above: Microbial metabolism in diverse environments - Nitrosomonas sp. AL212
KEGG pathway nit01120
Class: Pathway map

Modules complete in this genome:
- Formaldehyde assimilation, serine pathway (M00346)
- Nitrification, ammonia => nitrite (M00528)
- CAM (Crassulacean acid metabolism), dark (M00168)

Related pathways:
- Glycolysis / Gluconeogenesis; Citrate cycle (TCA cycle); Pentose phosphate pathway; Fructose and mannose metabolism; Ascorbate and aldarate metabolism; Purine metabolism; Glycine, serine and threonine metabolism; Lysine biosynthesis; Lysine degradation; Tyrosine metabolism; Phenylalanine metabolism; Benzoate degradation; Inositol phosphate metabolism; Pyruvate metabolism; Xylene degradation; Toluene degradation; Chloroalkane and chloroalkene degradation; Naphthalene degradation; Glyoxylate and dicarboxylate metabolism; Methane metabolism; Carbon fixation by Calvin cycle; Other carbon fixation pathways; Vitamin B6 metabolism; Nicotinate and nicotinamide metabolism; Atrazine degradation; Pinene, camphor and geraniol degradation; Nitrogen metabolism; Sulfur metabolism
